halo_metacycmodel_100 (Halo-GEM): genome-scale metabolic model of an organism that the file does not name (continued)
- NADH to cytochrome bo oxidase electron transfer II: 2, 4
- NADH to cytochrome bd oxidase electron transfer II: 2, 4
- NAD/NADP-NADH/NADPH mitochondrial interconversion (yeast): 2, 2
- NADH to cytochrome bo oxidase electron transfer I: 2, 5
- succinate to cytochrome bo oxidase electron transfer: 2, 6
- syringate degradation: 2, 2
- methylgallate degradation: 2, 2
- protocatechuate degradation I (meta-cleavage pathway): 2, 2
- N-end rule pathway II (prokaryotic): 2, 1
- L-lysine degradation XI (mammalian): 2, 5
- aerobic respiration III (alternative oxidase pathway): 2, 5
- NADH to cytochrome bd oxidase electron transfer I: 2, 5
- pyruvate fermentation to acetate V: 2, 5
- desferrioxamine E biosynthesis: 2, 2
- desferrioxamine B biosynthesis: 2, 2
- nicotinate degradation III: 2, 2
- NADH to fumarate electron transfer: 2, 3
- nitrate reduction VIII (dissimilatory): 2, 3
- succinate to cytochrome bd oxidase electron transfer: 2, 6
- poly(ribitol phosphate) wall teichoic acid biosynthesis I (B. subtilis): 2, 2
- proline betaine degradation: 2, 3
- pyrimidine deoxyribonucleosides degradation: 2, 1
- UDP-N-acetyl-alpha-D-mannosaminouronate biosynthesis: 2, 2
- NAD biosynthesis from 2-amino-3-carboxymuconate semialdehyde: 2, 2
- Methanobacterium thermoautotrophicum biosynthetic metabolism: 2, 2
- L-arginine degradation VI (arginase 2 pathway): 2, 2
- hydroxymethylpyrimidine salvage: 2, 4
- 4-amino-2-methyl-5-diphosphomethylpyrimidine biosynthesis: 2, 5
- NAD phosphorylation and dephosphorylation: 2, 3
- NAD phosphorylation and transhydrogenation: 2, 3
- L-cysteine biosynthesis IX (Trichomonas vaginalis): 2, 2
- pyridoxal 5'-phosphate salvage I: 2, 1
- chitin biosynthesis: 2, 4
- starch biosynthesis: 2, 4
- cardiolipin biosynthesis II: 2, 2
- cardiolipin biosynthesis III: 2, 2
- phosphatidylglycerol biosynthesis I (plastidic): 2, 2
- phosphatidylglycerol biosynthesis II (non-plastidic): 2, 2
- peptidoglycan biosynthesis I (meso-diaminopimelate containing): 2, 2
- beta-(1,4)-mannan degradation: 2, 2
- beta-1,4-D-mannosyl-N-acetyl-D-glucosamine degradation: 2, 2
- 1,5-anhydrofructose degradation: 2, 3
- C4 photosynthetic carbon assimilation cycle, NADP-ME type: 2, 2
- lyngbyatoxin biosynthesis: 2, 1
- 10,13-epoxy-11-methyl-octadecadienoate biosynthesis: 2, 2
- NAD salvage pathway II (PNC IV cycle): 2, 2
- arabidopyrone biosynthesis: 2, 1
- formate assimilation into 5,10-methylenetetrahydrofolate: 2, 2
- bis(guanylyl molybdenum cofactor) biosynthesis: 2, 1
- autoinducer CAI-1 biosynthesis: 1, 1
- hydrogen sulfide biosynthesis II (mammalian): 1, 2
- ethanol degradation IV: 1, 1
- L-lactaldehyde degradation (aerobic): 1, 2
- 3,6-anhydro-alpha-L-galactopyranose degradation: 1, 1
- D-galacturonate degradation I: 1, 1
- 4-deoxy-L-threo-hex-4-enopyranuronate degradation: 1, 1
- D-glucosaminate degradation: 1, 1
- Kdo transfer to lipid IVA II: 1, 1
- L-serine biosynthesis II: 1, 1
- [2Fe-2S] iron-sulfur cluster biosynthesis: 1, 1
- mevalonate degradation: 1, 1
- heme a biosynthesis: 1, 2
- 6-hydroxymethyl-dihydropterin diphosphate biosynthesis V (Pyrococcus): 1, 1
- 6-hydroxymethyl-dihydropterin diphosphate biosynthesis II (Methanocaldococcus): 1, 1
- guanine and guanosine salvage II: 1, 1
- L-arginine degradation XII: 1, 1
- L-arginine degradation X (arginine monooxygenase pathway): 1, 1
- drosopterin and aurodrosopterin biosynthesis: 1, 1
- tetrahydromonapterin biosynthesis: 1, 1
- threo-tetrahydrobiopterin biosynthesis: 1, 1
- erythro-tetrahydrobiopterin biosynthesis II: 1, 1
- erythro-tetrahydrobiopterin biosynthesis I: 1, 1
- glutathione-mediated detoxification II: 1, 2
- ipsdienol biosynthesis: 1, 1
- (3R)-linalool biosynthesis: 1, 1
- viridicatumtoxin biosynthesis: 1, 1
- linalool biosynthesis I: 1, 1
- (3S)-linalool biosynthesis: 1, 1
- geranyl diphosphate biosynthesis: 1, 1
- folate polyglutamylation: 1, 2
- glycine betaine degradation II (mammalian): 1, 2
- glycine biosynthesis I: 1, 2
- glycolate and glyoxylate degradation III: 1, 3
- muropeptide degradation: 1, 1
- nitrate reduction V (assimilatory): 1, 3
- nitrate reduction VI (assimilatory): 1, 3
- L-glutamate biosynthesis III: 1, 3
- L-glutamate degradation IX (via 4-aminobutanoate): 1, 1
- ergothioneine biosynthesis I (bacteria): 1, 1
- homoglutathione biosynthesis: 1, 1
- cyclooctatin biosynthesis: 1, 1
- glutathione-peroxide redox reactions: 1, 1
- L-glutamine degradation I: 1, 1
- L-glutamate biosynthesis II: 1, 1
- L-glutamate degradation X: 1, 1
- 3,3'-thiodipropanoate degradation: 1, 1
- D-gluconate degradation: 1, 1
- L-idonate degradation: 1, 1
- sorbitol biosynthesis II: 1, 1
- trehalose degradation II (cytosolic): 1, 1
- trehalose degradation IV: 1, 1
- oleate beta-oxidation (thioesterase-dependent, yeast): 1, 1
- oleate beta-oxidation: 1, 1
- stachyose degradation: 1, 1
- superpathway of glycolysis and the Entner-Doudoroff pathway: 1, 1
- pentose phosphate pathway (oxidative branch) I: 1, 1
- D-glucarate degradation I: 1, 2
- 2-O-alpha-mannosyl-D-glycerate degradation: 1, 2
- D-galactarate degradation I: 1, 2
- D-altritol and galactitol degradation: 1, 1
- 4-aminobutanoate degradation V: 1, 2
- felinine and 3-methyl-3-sulfanylbutan-1-ol biosynthesis: 1, 1
- D-serine degradation: 1, 1
- L-tryptophan degradation II (via pyruvate): 1, 1
- L-cysteine degradation II: 1, 1
- L-serine degradation: 1, 1
- L-cysteine biosynthesis III (from L-homocysteine): 1, 1
- L-methionine degradation II: 1, 1
- hypoglycin biosynthesis: 1, 1
- sucrose degradation I (sucrose phosphotransferase): 1, 1
- sucrose degradation VII (sucrose 3-dehydrogenase): 1, 1
- mannitol cycle: 1, 1
- methyl phomopsenoate biosynthesis: 1, 1
- monoacylglycerol metabolism (yeast): 1, 1
- Lipid A-core biosynthesis (E. coli K-12): 1, 1
- carbon tetrachloride degradation II: 1, 1
- GDP-D-glycero-alpha-D-manno-heptose biosynthesis: 1, 1
- methylglyoxal degradation III: 1, 2
- sulfide oxidation IV (metazoa): 1, 1
- sulfide oxidation III (persulfide dioxygenase): 1, 1
- sulfur oxidation I (aerobic): 1, 1
- tetramethylpyrazine degradation: 1, 1
- D-threitol degradation: 1, 1
- tRNA-uridine 2-thiolation (thermophilic bacteria): 1, 1
- tRNA-uridine 2-thiolation (mammalian mitochondria): 1, 1
- tRNA-uridine 2-thiolation (cytoplasmic): 1, 1
- L-alanine biosynthesis III: 1, 1
- pyrimidine deoxyribonucleotides dephosphorylation: 1, 1
- guanylyl molybdenum cofactor biosynthesis: 1, 1
- DIBOA-glucoside biosynthesis: 1, 2
- demethylmenaquinol-8 biosynthesis I: 1, 1
- vancomycin resistance I: 1, 1
- polymyxin resistance: 1, 1
- phosphatidate metabolism, as a signaling molecule: 1, 1
- guanosine deoxyribonucleotides de novo biosynthesis I: 1, 2
- 4-chlorocatechol degradation: 1, 1
- chlorosalicylate degradation: 1, 1
- adenosine deoxyribonucleotides de novo biosynthesis: 1, 1
- pyrimidine ribonucleosides salvage III: 1, 1
- pyrimidine nucleobases salvage II: 1, 1
- homocysteine and cysteine interconversion: 1, 1
- UTP and CTP dephosphorylation I: 1, 1
- UTP and CTP dephosphorylation II: 1, 1
- dimethylsulfoniopropanoate degradation III (demethylation): 1, 1
- bacilysin biosynthesis: 1, 1
- L-tyrosine biosynthesis II: 1, 1
- L-tyrosine biosynthesis III: 1, 1
- L-phenylalanine biosynthesis II: 1, 1
- cardenolide biosynthesis: 1, 1
- cannabinoid biosynthesis: 1, 2
- methanol oxidation to formaldehyde IV: 1, 2
- tunicamycin biosynthesis: 1, 1
- (8E,10E)-dodeca-8,10-dienol biosynthesis: 1, 1
- L-proline degradation: 1, 2
- ethylene biosynthesis II (microbes): 1, 2
- L-valine degradation II: 1, 1
- L-leucine degradation IV (Stickland reaction): 1, 1
- L-leucine degradation III: 1, 1
- L-isoleucine biosynthesis V: 1, 1
- L-isoleucine degradation II: 1, 1
- choline degradation IV: 1, 3
- glycine betaine biosynthesis III (plants): 1, 3
- glycine betaine biosynthesis II (Gram-positive bacteria): 1, 3
- superpathway of L-aspartate and L-asparagine biosynthesis: 1, 2
- L-asparagine degradation III (mammalian): 1, 2
- L-asparagine degradation I: 1, 2
- 3-hydroxy-4-methyl-anthranilate biosynthesis II: 1, 1
- 3-hydroxy-4-methyl-anthranilate biosynthesis I: 1, 1
- spermidine biosynthesis III: 1, 1
- arginine dependent acid resistance: 1, 1
- 4-hydroxy-2(1H)-quinolone biosynthesis: 1, 4
- acridone alkaloid biosynthesis: 1, 4
- adenosine nucleotides degradation III: 1, 1
- putrescine degradation IV: 1, 1
- putrescine degradation I: 1, 1
- staphyloxanthin biosynthesis: 1, 1
- acetaldehyde biosynthesis I: 1, 1
- pyruvate fermentation to ethanol II: 1, 1
- ethanol degradation II: 1, 1
- L-alanine degradation IV: 1, 1
- L-alanine degradation III: 1, 1
- L-alanine biosynthesis II: 1, 1
- menaquinol-8 biosynthesis: 1, 1
- adenine and adenosine salvage II: 1, 1
- fatty acid beta-oxidation I: 1, 1
- acyl carrier protein activation: 1, 1
- acyl carrier protein metabolism: 1, 1
- mevalonate pathway III (archaea): 1, 3
- mevalonate pathway I: 1, 3
- isoprene biosynthesis II (engineered): 1, 3
- mevalonate pathway II (archaea): 1, 3
- pyruvate fermentation to (S)-acetoin: 1, 3
- pyruvate fermentation to (R)-acetoin I: 1, 3
- pyruvate fermentation to (R)-acetoin II: 1, 3
- glycine degradation (Stickland reaction): 1, 2
- triethylamine degradation: 1, 1
- 8-amino-7-oxononanoate biosynthesis III: 1, 1
- terminal olefins biosynthesis II: 1, 1
- lipoate biosynthesis and incorporation III (Bacillus): 1, 1
- lipoate biosynthesis and incorporation II: 1, 1
- S-methyl-5-thio-alpha-D-ribose 1-phosphate degradation II: 1, 1
- phenazine-1-carboxylate biosynthesis: 1, 1
- triclosan resistance: 1, 1
- di-trans,poly-cis-undecaprenyl phosphate biosynthesis: 1, 1
- octaprenyl diphosphate biosynthesis: 1, 1
- superpathway of (Kdo)2-lipid A biosynthesis: 1, 1
- uracil degradation III: 1, 1
- aminopropanol phosphate biosynthesis I: 1, 1
- 2,2'-dihydroxybiphenyl degradation: 1, 1
- 2,3-dihydroxybenzoate degradation: 1, 1
- 4-amino-3-hydroxybenzoate degradation: 1, 1
- catechol degradation to 2-hydroxypentadienoate II: 1, 1
- protocatechuate degradation III (para-cleavage pathway): 1, 1
- 3-chlorocatechol degradation III (meta pathway): 1, 1
- orthanilate degradation: 1, 1
- clavulanate biosynthesis: 1, 1
- plastoquinol-9 biosynthesis I: 1, 1
- vitamin E biosynthesis (tocopherols): 1, 1
- NADH repair: 1, 1
- androstenedione degradation: 1, 2
- urate conversion to allantoin I: 1, 1
- urate conversion to allantoin II: 1, 1
- phthiocerol biosynthesis: 1, 2
- palmitoleate biosynthesis II (plants and bacteria): 1, 1
- myo-inositol biosynthesis: 1, 1
- chitin degradation III (Serratia): 1, 1
- chitin degradation II (Vibrio): 1, 1
- candicidin biosynthesis: 1, 2
- methylthiopropanoate degradation I (cleavage): 1, 2
- thiosulfate oxidation I (to tetrathionate): 1, 1
- fatty acid beta-oxidation V (unsaturated, odd number, di-isomerase-dependent): 1, 1
- two-component alkanesulfonate monooxygenase: 1, 1
- arsenite oxidation I (respiratory): 1, 3
- superpathway of fatty acid biosynthesis initiation (E. coli): 1, 2
- fatty acid biosynthesis initiation II: 1, 2
- fatty acid biosynthesis (plant mitochondria): 1, 1
- traumatin and (Z)-3-hexen-1-yl acetate biosynthesis: 1, 1
- sulfoquinovosyl diacylglycerol biosynthesis: 1, 1
- assimilatory sulfate reduction I: 1, 1
- tetrathionate reduction I (to thiosulfate): 1, 1
- gondoate biosynthesis (anaerobic): 1, 1
- glycine biosynthesis II: 1, 1
- mannosylglycerate biosynthesis I: 1, 1
- hydrogen production VI: 1, 1
- hydrogen production VIII: 1, 1
- L-glutamate degradation VII (to butanoate): 1, 1
- hydrogen production III: 1, 1
- L-pipecolate biosynthesis: 1, 1
- triacylglycerol degradation: 1, 1
- methanofuran biosynthesis: 1, 1
- thioredoxin pathway: 1, 1
- gallate biosynthesis: 1, 1
- quinate degradation II: 1, 1
- quinate degradation I: 1, 1
- D-galactarate degradation II: 1, 1
- D-glucarate degradation II: 1, 1
- D-glucuronate degradation II: 1, 1
- D-galacturonate degradation II: 1, 1
- D-arabinose degradation III: 1, 1
- trans-4-hydroxy-L-proline degradation II: 1, 1
- phosphatidylcholine biosynthesis VI: 1, 1
- NAD salvage pathway IV (from nicotinamide riboside): 1, 1
- NAD biosynthesis III (from nicotinamide): 1, 1
- acetan biosynthesis: 1, 1
- xanthan biosynthesis: 1, 1
- 2-oxobutanoate degradation I: 1, 1
- 2-aminoethylphosphonate degradation II: 1, 1
- guanosine nucleotides degradation I: 1, 1
- gliotoxin biosynthesis: 1, 2
- plastoquinol-9 biosynthesis II: 1, 1
- ubiquinol-9 biosynthesis (prokaryotic): 1, 1
- ubiquinol-9 biosynthesis (eukaryotic): 1, 1
- glutathione degradation (DUG pathway - yeast): 1, 3
- superpathway of adenosylcobalamin salvage from cobinamide II: 1, 1
- adenosylcobinamideGDP salvage from cobinamide II: 1, 1
- NAD salvage pathway III (to nicotinamide riboside): 1, 1
- limonene degradation III (to perillate): 1, 8
- 8-amino-7-oxononanoate biosynthesis II: 1, 1
- cis-zeatin biosynthesis: 1, 1
- L-asparagine biosynthesis III (tRNA-dependent): 1, 2
- 3-oxoadipate degradation: 1, 1
- glycerol-3-phosphate to cytochrome bo oxidase electron transfer: 1, 3
- D-lactate to cytochrome bo oxidase electron transfer: 1, 3
- pyruvate to cytochrome bo oxidase electron transfer: 1, 3
- gallate degradation II: 1, 1
- L-homomethionine biosynthesis: 1, 1
- L-lysine biosynthesis IV: 1, 4
- fructose degradation: 1, 1
- coenzyme B/coenzyme M regeneration I (methanophenazine-dependent): 1, 1
- butanol and isobutanol biosynthesis (engineered): 1, 1
- 2,4,5-trichlorophenoxyacetate degradation: 1, 1
- arsenate detoxification III (mycothiol): 1, 1
- superpathway of glycolysis, pyruvate dehydrogenase, TCA, and glyoxylate bypass: 1, 3
- L-glutamine degradation II: 1, 2
- L-glutamate biosynthesis I: 1, 2
- oxalate degradation VI: 1, 2
- oxalate degradation III: 1, 2
- formate oxidation to CO2: 1, 2
- ATP biosynthesis: 1, 5
- adenosylcobalamin salvage from cobalamin: 1, 1
- cobalamin salvage (eukaryotic): 1, 1
- long chain fatty acid ester synthesis (engineered): 1, 1
- 5-methylbenzimidazolyl adenosylcobamide biosynthesis from adenosylcobinamide-GDP: 1, 1
- methyl ketone biosynthesis (engineered): 1, 1
- fatty acid beta-oxidation (peroxisome, yeast): 1, 1
- fatty acid beta-oxidation VI (peroxisome): 1, 1
- fatty acid beta-oxidation II (peroxisome): 1, 1
- L-tryptophan degradation XII (Geobacillus): 1, 1
- alcaligin biosynthesis: 1, 1
- putrebactin biosynthesis: 1, 1
- tabtoxinine-beta-lactam biosynthesis: 1, 1
- D-malate degradation: 1, 1
- L-malate degradation II: 1, 1
- L-carnitine degradation III: 1, 1
- guaiacylglycerol-beta-guaiacyl ether degradation: 1, 1
- fermentation to 2-methylbutanoate: 1, 1
- UDP-N-acetyl-alpha-D-galactosaminuronate biosynthesis: 1, 1
- UDP-2,3-diacetamido-2,3-dideoxy-alpha-D-mannuronate biosynthesis: 1, 1
- glycerol-3-phosphate to fumarate electron transfer: 1, 2
- hydrogen to fumarate electron transfer: 1, 2
- nitrate reduction IX (dissimilatory): 1, 2
- nitrate reduction III (dissimilatory): 1, 2
- glycerol-3-phosphate shuttle: 1, 1
- penicillin G and penicillin V biosynthesis: 1, 1
- phenylacetate degradation II (anaerobic): 1, 1
- L-phenylalanine degradation IV (mammalian, via side chain): 1, 1
- NADH to hydrogen peroxide electron transfer: 1, 1
- NADH to trimethylamine N-oxide electron transfer: 1, 1
- NADH to dimethyl sulfoxide electron transfer: 1, 1
- nitrate reduction I (denitrification): 1, 1
- nitrate reduction VII (denitrification): 1, 1
- pyruvate to cytochrome bd oxidase electron transfer: 1, 3
- gentisate degradation I: 1, 1
- 5-nitroanthranilate degradation: 1, 1
- indolmycin biosynthesis: 1, 2
- indole-3-acetate biosynthesis I: 1, 2
- glucose degradation (oxidative): 1, 1
- L-ascorbate biosynthesis VI (engineered pathway): 1, 1
- roseoflavin biosynthesis: 1, 1
- oleandomycin activation/inactivation: 1, 4
- glyphosate degradation II: 1, 1
- glyphosate degradation I: 1, 1
- D-xylose degradation I: 1, 1
- D-arabitol degradation: 1, 1
- ethylene glycol biosynthesis (engineered): 1, 1
- xanthine and xanthosine salvage: 1, 1
- benzoyl-CoA degradation III (anaerobic): 1, 1
- L-lysine degradation III: 1, 2
- allantoin degradation to ureidoglycolate II (ammonia producing): 1, 1
- allantoin degradation to glyoxylate II: 1, 1
- heme b biosynthesis IV (Gram-positive bacteria): 1, 1
- allantoin degradation to glyoxylate III: 1, 1
- allantoin degradation to glyoxylate I: 1, 1
- urea degradation II: 1, 3
- 6-gingerol analog biosynthesis (engineered): 1, 1
- octane oxidation: 1, 1
- pyrimidine nucleobases salvage I: 1, 1
- teichuronic acid biosynthesis (B. subtilis 168): 1, 2
- UDP-alpha-D-glucuronate biosynthesis (from UDP-glucose): 1, 2
- poly(3-O-beta-D-glucopyranosyl-N-acetylgalactosamine 1-phosphate) wall teichoic acid biosynthesis: 1, 1
- poly(ribitol phosphate) wall teichoic acid biosynthesis II (S. aureus): 1, 1
- poly(glycerol phosphate) wall teichoic acid biosynthesis: 1, 1
- 3-methylthiopropanoate biosynthesis: 1, 1
- rosmarinic acid biosynthesis I: 1, 1
- L-tyrosine degradation V (Stickland reaction): 1, 1
- 4-hydroxybenzoate biosynthesis I (eukaryotes): 1, 1
- (S)-reticuline biosynthesis I: 1, 1
- atromentin biosynthesis: 1, 1
- L-tyrosine degradation IV (to 4-methylphenol): 1, 1
- L-tyrosine degradation III: 1, 1
- 4-hydroxyphenylpyruvate biosynthesis: 1, 1
- L-tyrosine degradation II: 1, 1
- propane degradation II: 1, 3
- propane degradation I: 1, 3
- rhizobactin 1021 biosynthesis: 1, 1
- baumannoferrin biosynthesis: 1, 1
- pyoverdine I biosynthesis: 1, 1
- 2,5-xylenol and 3,5-xylenol degradation: 1, 1
- rutin degradation: 1, 1
- sucrose degradation V (sucrose alpha-glucosidase): 1, 1
- (S)-propane-1,2-diol degradation: 1, 1
- PRPP biosynthesis: 1, 1
- pyrimidine deoxyribonucleosides salvage: 1, 1
- L-threonine biosynthesis: 1, 1
- glycine biosynthesis IV: 1, 1
- thiosulfate disproportionation IV (rhodanese): 1, 1
- acyl-CoA hydrolysis: 1, 1
- thiamine diphosphate biosynthesis IV (eukaryotes): 1, 2
- thiamine salvage I: 1, 1
- thiamine diphosphate biosynthesis I (E. coli): 1, 1
- thiamine diphosphate biosynthesis II (Bacillus): 1, 1
- L-phenylalanine biosynthesis III (cytosolic, plants): 1, 1
- galactitol degradation: 1, 1
- lactose and galactose degradation I: 1, 1
- ethylene biosynthesis III (microbes): 1, 2
- glycogen biosynthesis III (from alpha-maltose 1-phosphate): 1, 2
- D-galactose degradation I (Leloir pathway): 1, 2
- D-galactose degradation V (Leloir pathway): 1, 2
- glycogen degradation II: 1, 2
- starch degradation III: 1, 2
- starch degradation V: 1, 2
- glycogen biosynthesis I (from ADP-D-Glucose): 1, 2
- dissimilatory sulfate reduction II (to thiosulfate): 1, 4
- dissimilatory sulfate reduction I (to hydrogen sufide)): 1, 4
- assimilatory sulfate reduction III: 1, 4
- sulfate activation for sulfonation: 1, 4
- sulfite oxidation III: 1, 4
- N-methylpyrrolidone degradation: 1, 1
- pyruvate fermentation to acetate VI: 1, 2
- sulfolactate degradation II: 1, 1
- sulfoacetaldehyde degradation I: 1, 1
- D-sorbitol biosynthesis I: 1, 2
- sucrose biosynthesis III: 1, 2
- spermidine biosynthesis I: 1, 1
- spermine and spermidine degradation I: 1, 1
- CO2 fixation into oxaloacetate (anaplerotic): 1, 1
- pentachlorophenol degradation: 1, 1
- D-cycloserine biosynthesis: 1, 1
- seleno-amino acid biosynthesis (plants): 1, 1
- L-citrulline degradation: 1, 1
- creatinine degradation I: 1, 3
- creatinine degradation II: 1, 3
- 2'-deoxymugineic acid phytosiderophore biosynthesis: 1, 1
- S-adenosyl-L-methionine biosynthesis: 1, 1
- ethylene biosynthesis I (plants): 1, 1
- L-methionine degradation I (to L-homocysteine): 1, 1
- aliphatic glucosinolate biosynthesis, side chain elongation cycle: 1, 1
- NAD salvage pathway V (PNC V cycle): 1, 1
- NAD salvage pathway I (PNC VI cycle): 1, 1
- Kdo8N transfer to lipid IVA: 1, 1
- myo-inositol degradation II: 1, 1
- myo-, chiro- and scyllo-inositol degradation: 1, 1
- S-methyl-L-methionine cycle: 1, 1
- S-methyl-5'-thioadenosine degradation IV: 1, 1
- ferrichrome A biosynthesis: 1, 1
- 3-hydroxy-L-homotyrosine biosynthesis: 1, 2
- mannitol biosynthesis: 1, 1
- D-mannose degradation: 1, 1
- mannitol degradation II: 1, 1
- L-arabinose degradation IV: 1, 1
- L-aspartate degradation II: 1, 1
- L-lysine degradation I: 1, 1
- lupanine biosynthesis: 1, 1
- aminopropylcadaverine biosynthesis: 1, 1